outputD (diCenzo-GC/Tn-Core): Glutathione metabolism
Organism: an organism or community that the file does not name
4 reactions and 5 genes.
The model file names no subsystems; reactions are grouped by the subsystem or pathway that their identifiers have in BiGG, VMH, KEGG or MetaCyc, so a group may be only a fragment of its pathway.

- H2O + Cys-Gly ⇌ Glycine + L-Cysteine in the cytosol. membrane alanyl aminopeptidase (EC 3.4.11.1, 3.4.11.2, 3.4.11.23), encoded by (smc00298) or smc00585.
- Glycine + ATP + gamma-Glutamylcysteine → H+ + ADP + Phosphate + GSH in the cytosol. gamma-L-Glutamyl-L-cysteine:glycine ligase (ADP-forming) (EC 6.3.2.3), encoded by smc00419.
- NADP + 2 GSH ⇌ H+ + NADPH + Oxidized glutathione in the cytosol. glutathione:NADP+ oxidoreductase (EC 1.6.4.2, 1.8.1.7), encoded by smc00154.
- ATP + L-Cysteine + L-Glutamate → H+ + ADP + Phosphate + gamma-Glutamylcysteine in the cytosol. L-Glutamate:L-cysteine gamma-ligase (ADP-forming) (EC 6.3.2.2), encoded by smc00825.